Inorganic Ion Transport and Metabolism in an organism or community that the file does not name
Subsystem of SRR9275541.asm1 (Gibbons-Lab/2021_microbiome_course_data), a genome-scale metabolic model of an organism or community that the file does not name. It holds 59 reactions and 49 genes.
The model file names no subsystems; reactions are grouped by the subsystem or pathway that their identifiers have in BiGG, VMH, KEGG or MetaCyc, so a group may be only a fragment of its pathway.

1. Calcium / sodium antiporter (1:1)
   Calcium [cytosol] + Sodium [periplasm] ⇌ Calcium [periplasm] + Sodium [cytosol]
   Genes: k141_50_50

2. Chloride transport out via proton antiport (2:1) (periplasm)
   2 Chloride [cytosol] + H+ [periplasm] → 2 Chloride [periplasm] + H+ [cytosol]
   Genes: k141_18_62 or k141_67_135

3. Copper (Cu+2) ABC transporter (periplasm), EC 3.6.3.4
   ATP [cytosol] + Copper [cytosol] + H2O [cytosol] → ADP [cytosol] + Copper [periplasm] + H+ [cytosol] + Phosphate [cytosol]
   Genes: k141_126_20 or k141_52_71

4. 23dhbsz3  Fe III import
   2-3-dihydroxybenzoylserine trimer-Fe-III [extracellular space] + H+ [periplasm] → 2-3-dihydroxybenzoylserine trimer-Fe-III [periplasm] + H+ [cytosol]
   Genes: k141_7_6

5. 23dhbsz3 Fe III transport via ABC system periplasm
   ATP [cytosol] + 2-3-dihydroxybenzoylserine trimer-Fe-III [periplasm] + H2O [cytosol] → ADP [cytosol] + 2-3-dihydroxybenzoylserine trimer-Fe-III [cytosol] + H+ [cytosol] + Phosphate [cytosol]
   Genes: k141_163_41 and k141_193_6 and k141_193_7

6. Fe(III)-(2,3-dihydroxybenzoylserine)3 reductase via NADPH
   2 2-3-dihydroxybenzoylserine trimer-Fe-III + Nicotinamide adenine dinucleotide phosphate - reduced → 2 2-3-dihydroxybenzoylserine trimer + 2 Fe2+ + 3 H+ + Nicotinamide adenine dinucleotide phosphate  (cytosol)

7. 23DHBS polymer hydrolase
   2-3-dihydroxybenzoylserine trimer + H2O → 2-3-dihydroxybenzoylserine dimer + 2,3-dihydroxybenzoylserine + H+  (cytosol)

8. 23DHBS polymer hydrolase
   2-3-dihydroxybenzoylserine dimer + H2O → 2 2,3-dihydroxybenzoylserine + H+  (cytosol)

9. Iron (Fe+2) transport out via proton antiport (periplasm)
   Fe2+ [cytosol] + H+ [periplasm] → Fe2+ [periplasm] + H+ [cytosol]
   Genes: k141_159_88

10. Iron (II) transport via ABC system (periplasm)
   ATP [cytosol] + Fe2+ [periplasm] + H2O [cytosol] → ADP [cytosol] + Fe2+ [cytosol] + H+ [cytosol] + Phosphate [cytosol]
   Genes: k141_105_72

11. Iron (II) transport in via proton symport (periplasm)
   Fe2+ [periplasm] + H+ [periplasm] → Fe2+ [cytosol] + H+ [cytosol]
   Genes: k141_201_69

12. Iron transport from ferric-dicitrate via ABC system (periplasm)
   ATP [cytosol] + Fe(III)dicitrate [periplasm] + H2O [cytosol] → ADP [cytosol] + 2 Citrate [cytosol] + Iron (Fe3+) [cytosol] + H+ [cytosol] + Phosphate [cytosol]
   Genes: k141_159_15 or k141_193_7 or (k141_163_41 and k141_193_6 and k141_193_7)

13. Iron (III) transport via ABC system (periplasm to cytoplasm), EC 3.6.3.30
   ATP [cytosol] + Iron (Fe3+) [periplasm] + H2O [cytosol] → ADP [cytosol] + Iron (Fe3+) [cytosol] + H+ [cytosol] + Phosphate [cytosol]
   Genes: k141_158_12 or (k141_105_20 and k141_158_12)

14. Fe-enterobactin transport via ABC system (periplasm), EC 3.6.3.34
   ATP [cytosol] + Fe-enterobactin [periplasm] + H2O [cytosol] → ADP [cytosol] + Fe-enterobactin [cytosol] + H+ [cytosol] + Phosphate [cytosol]
   Genes: (k141_163_41 and k141_193_7) or (k141_163_41 and k141_193_6 and k141_193_7)

15. Fe-enterobactin reduction (Fe(III)-unloading)
   Flavin adenine dinucleotide reduced + 2 Fe-enterobactin → 2 Enterochelin + Flavin adenine dinucleotide oxidized + 2 Fe2+ + 2 H+  (cytosol)

16. Enterochelin transport (secretion periplasm)
   Enterochelin [periplasm] + H+ [periplasm] → Enterochelin [extracellular space] + H+ [cytosol]

17. Mercury (Hg+2) ABC transporter (periplasm)
   ATP [cytosol] + H2O [cytosol] + Mercury charged 2 [cytosol] → ADP [cytosol] + H+ [cytosol] + Mercury charged 2 [periplasm] + Phosphate [cytosol]
   Genes: k141_126_20

18. Mercury (Hg+2) transport out via proton antiport (periplasm)
   H+ [periplasm] + Mercury charged 2 [cytosol] → H+ [cytosol] + Mercury charged 2 [periplasm]
   Genes: k141_159_88

19. Magnesium (+2) transport in via diffusion
   Magnesium [periplasm] → Magnesium [cytosol]
   Genes: k141_201_109 or k141_79_244

20. Magnesium (Mg+2) ABC transporter (ubtake, periplasm), EC 3.6.3.2
   ATP [cytosol] + H2O [cytosol] + Magnesium [periplasm] → ADP [cytosol] + H+ [cytosol] + Magnesium [cytosol] + Phosphate [cytosol]
   Genes: k141_50_120 or (k141_41_22 and k141_79_244)

21. Molybdate transport via ABC system (periplasm), EC 3.6.3.29
   ATP [cytosol] + H2O [cytosol] + Molybdate [periplasm] → ADP [cytosol] + H+ [cytosol] + Molybdate [cytosol] + Phosphate [cytosol]
   Genes: k141_105_20 or k141_158_103 or (k141_16_15 and k141_29_7)

22. Sodium proton antiporter (H:NA is 2) (periplasm)
   2 H+ [periplasm] + Sodium [cytosol] → 2 H+ [cytosol] + Sodium [periplasm]
   Genes: k141_158_59

23. Sodium transport out via proton antiport (cytoplasm to periplasm)
   H+ [periplasm] + Sodium [cytosol] → H+ [cytosol] + Sodium [periplasm]
   Genes: k141_114_57 or k141_151_33 or k141_94_24

24. Ammonia reversible transport (periplasm)
   Ammonium [periplasm] ⇌ Ammonium [cytosol]
   Genes: k141_158_166 (can also be spontaneous)

25. O2 transport via diffusion (periplasm)
   O2 [periplasm] ⇌ O2 [cytosol]
   Genes: none (spontaneous)

26. Phosphate reversible transport via symport (periplasm)
   H+ [periplasm] + Phosphate [periplasm] → H+ [cytosol] + Phosphate [cytosol]
   Genes: k141_201_104

27. Phosphate export via facillated diffusion (periplasm)
   Phosphate [cytosol] → Phosphate [periplasm]
   Genes: k141_74_7

28. Phosphate transport via ABC system (uptake, periplasm), EC 3.6.3.27
   ATP [cytosol] + H2O [cytosol] + Phosphate [periplasm] → ADP [cytosol] + H+ [cytosol] + 2 Phosphate [cytosol]
   Genes: k141_158_102 and k141_158_103 and k141_158_104

29. Salmochelin S4 Fe III transport via ABC system periplasm
   ATP [cytosol] + H2O [cytosol] + Salmochelin-S4-Fe-III [periplasm] → ADP [cytosol] + H+ [cytosol] + Phosphate [cytosol] + Salmochelin-S4-Fe-III [cytosol]
   Genes: (k141_163_41 and k141_193_7) or (k141_163_41 and k141_193_6 and k141_193_7)

30. Salmochelin S4 Fe III reduction Fe III unloading
   Flavin adenine dinucleotide reduced + 2 Salmochelin-S4-Fe-III → Flavin adenine dinucleotide oxidized + 2 Fe2+ + 4 H+ + 2 Salmochelin-S4  (cytosol)

31. Salmochelin S4 transport secretion periplasm
   H+ [periplasm] + Salmochelin-S4 [periplasm] → H+ [cytosol] + Salmochelin-S4 [extracellular space]

32. Selenite transport via diffusion, cytosol
   Selenite [extracellular space] ⇌ Selenite [cytosol]

33. Selenatenate transport via ABC system (periplasm)
   ATP [cytosol] + H2O [cytosol] + Selenate [periplasm] → ADP [cytosol] + H+ [cytosol] + Phosphate [cytosol] + Selenate [cytosol]
   Genes: k141_105_20 or k141_185_10

34. SELt
   Selenate [extracellular space] ⇌ Selenate [cytosol]

35. Selenate transport via proton symport (periplasm)
   2 H+ [periplasm] + Selenate [periplasm] → 2 H+ [cytosol] + Selenate [cytosol]
   Genes: k141_105_20

36. Selenite ABC transporter (periplasm)
   ATP [cytosol] + H2O [cytosol] + Selenite [periplasm] → ADP [cytosol] + H+ [cytosol] + Phosphate [cytosol] + Selenite [cytosol]
   Genes: k141_105_20

37. Selenite transport via proton symport (periplasm)
   H+ [periplasm] + Selenite [periplasm] → H+ [cytosol] + Selenite [cytosol]
   Genes: k141_105_20

38. Sulfate transport in via proton symport (periplasm to cytoplasm)
   H+ [periplasm] + Sulfate [periplasm] → H+ [cytosol] + Sulfate [cytosol]
   Genes: k141_159_35

39. Sulfate transport via ABC system (periplasm), EC 3.6.3.25
   ATP [cytosol] + H2O [cytosol] + Sulfate [periplasm] → ADP [cytosol] + H+ [cytosol] + Phosphate [cytosol] + Sulfate [cytosol]
   Genes: k141_105_20 or k141_158_103 or k141_185_10 or k141_41_42 or (k141_16_15 and k141_29_7)

40. Thiosulfate transport via ABC system (periplasm), EC 3.6.3.25
   ATP [cytosol] + H2O [cytosol] + Thiosulfate [periplasm] → ADP [cytosol] + H+ [cytosol] + Phosphate [cytosol] + Thiosulfate [cytosol]
   Genes: k141_105_20 or k141_185_10 or (k141_16_15 and k141_29_7)

41. Cadmium (Cd+2) ABC transporter (periplasm), EC 3.6.3.3, 3.6.3.46
   ATP [cytosol] + Cadmium [cytosol] + H2O [cytosol] → ADP [cytosol] + Cadmium [periplasm] + H+ [cytosol] + Phosphate [cytosol]
   Genes: k141_126_20

42. Cadmium (+2) transport in via permease (no H+)
   Cadmium [periplasm] → Cadmium [cytosol]

43. Cadmium (Cd+2) transport out via proton antiport (periplasm)
   Cadmium [cytosol] + H+ [periplasm] → Cadmium [periplasm] + H+ [cytosol]
   Genes: k141_159_88

44. Cobalt (Co+2) ABC transporter (periplasm)
   ATP [cytosol] + Co2+ [cytosol] + H2O [cytosol] → ADP [cytosol] + Co2+ [periplasm] + H+ [cytosol] + Phosphate [cytosol]
   Genes: k141_126_20 or (k141_116_11 and k141_159_15)

45. Cobalt transport in via permease (no H+)
   Co2+ [periplasm] → Co2+ [cytosol]
   Genes: k141_201_109

46. Cobalt (Co+2) transport out via proton antiport (periplasm)
   Co2+ [cytosol] + H+ [periplasm] → Co2+ [periplasm] + H+ [cytosol]
   Genes: k141_159_88

47. Cobalt II transport via ABC system periplasm I
   ATP [cytosol] + Co2+ [periplasm] + H2O [cytosol] → ADP [cytosol] + Co2+ [cytosol] + H+ [cytosol] + Phosphate [cytosol]
   Genes: k141_107_95 or (k141_116_11 and k141_159_15)

48. Potassium ABC transporter (periplasm), EC 3.6.3.10, 3.6.3.12
   ATP [cytosol] + H2O [cytosol] + Potassium [periplasm] → ADP [cytosol] + H+ [cytosol] + Potassium [cytosol] + Phosphate [cytosol]
   Genes: (k141_41_38 and k141_41_39) or (k141_41_37 and k141_41_38 and k141_41_39) or (k141_41_24 and k141_41_37 and k141_41_38 and k141_41_39)

49. Potassium transport out via proton antiport (periplasm)
   H+ [periplasm] + Potassium [cytosol] → H+ [cytosol] + Potassium [periplasm]
   Genes: k141_114_57 or k141_201_68 or k141_79_80

50. Potassium transport in via proton symport (periplasm)
   H+ [periplasm] + Potassium [periplasm] → H+ [cytosol] + Potassium [cytosol]
   Genes: k141_114_9 or k141_199_37 or k141_67_145 or (k141_114_9 and k141_67_146)

51. Manganese (Mn+2) transport out via proton antiport (periplasm)
   H+ [periplasm] + Manganese [cytosol] → H+ [cytosol] + Manganese [periplasm]
   Genes: k141_159_88

52. Manganese Mn2 transport via ABC system periplasm, EC 3.6.3.35
   ATP [cytosol] + H2O [cytosol] + Manganese [periplasm] → ADP [cytosol] + H+ [cytosol] + Manganese [cytosol] + Phosphate [cytosol]
   Genes: k141_159_72 or k141_193_7

53. Nickle (Ni+2) ABC transporter (periplasm), EC 3.6.3.24
   ATP [cytosol] + H2O [cytosol] + Nickel [cytosol] → ADP [cytosol] + H+ [cytosol] + Nickel [periplasm] + Phosphate [cytosol]
   Genes: k141_126_20

54. Nickel (+2) transport in via permease (no H+)
   Nickel [periplasm] → Nickel [cytosol]
   Genes: k141_201_109

55. Nickle (Ni+2) transport out via proton antiport (periplasm)
   H+ [periplasm] + Nickel [cytosol] → H+ [cytosol] + Nickel [periplasm]
   Genes: k141_159_88

56. Nickel transport via ABC system (uptake, periplasm), EC 3.6.3.24
   ATP [cytosol] + H2O [cytosol] + Nickel [periplasm] → ADP [cytosol] + H+ [cytosol] + Nickel [cytosol] + Phosphate [cytosol]
   Genes: k141_68_42 or (k141_116_11 and k141_159_15)

57. Zinc (Zn+2) ABC transporter, efflux (periplasm), EC 3.6.3.5
   ATP [cytosol] + H2O [cytosol] + Zinc [cytosol] → ADP [cytosol] + H+ [cytosol] + Phosphate [cytosol] + Zinc [periplasm]
   Genes: k141_126_20

58. Zinc (Zn+2) transport via ABC system (periplasm), EC 3.6.3.5
   ATP [cytosol] + H2O [cytosol] + Zinc [periplasm] → ADP [cytosol] + H+ [cytosol] + Phosphate [cytosol] + Zinc [cytosol]
   Genes: k141_159_72 or k141_79_212 or (k141_159_72 and k141_79_212)

59. Zinc (Zn+2) transport out via proton antiport (periplasm)
   H+ [periplasm] + Zinc [cytosol] → H+ [cytosol] + Zinc [periplasm]
   Genes: k141_159_88

Genes: k141_50_50, k141_126_20, k141_159_88, k141_18_62, k141_67_135, k141_116_11, k141_159_15, k141_201_109, k141_52_71, k141_107_95, k141_163_41, k141_193_6, k141_193_7, k141_7_6, k141_105_72, k141_201_69, k141_158_12, k141_105_20, k141_41_38, k141_41_39, k141_41_37, k141_41_24, k141_114_9, k141_199_37, k141_67_145, k141_67_146, k141_114_57, k141_201_68, k141_79_80, k141_79_244, k141_50_120, k141_41_22, k141_159_72, k141_158_103, k141_16_15, k141_29_7, k141_158_59, k141_151_33, k141_94_24, k141_158_166, k141_68_42, k141_201_104, k141_74_7, k141_158_102, k141_158_104, k141_185_10, k141_159_35, k141_41_42, k141_79_212